MetaCyc:pyrimidine deoxyribonucleotides de novo biosynthesis I in Arabidopsis thaliana
Subsystem of Model Exported from COBRA Toolbox (emilpaulitz/PCM), a genome-scale metabolic model of Arabidopsis thaliana. It holds 26 reactions and 5 genes.

- Adenosine 5-triphosphate + H+, proton + dTDP + 0.0486281 prot_O49203 → Adenosine 5-diphosphate + dTTP in the chloroplast. ATP:dTDP phosphotransferase (EC 2.7.4.6), encoded by NDPK3.
- Adenosine 5-diphosphate + dTTP + 0.00342846 prot_O49203 → Adenosine 5-triphosphate + H+, proton + dTDP in the chloroplast. ATP:dTDP phosphotransferase (reversible) (EC 2.7.4.6), encoded by NDPK3.
- Adenosine 5-triphosphate + H+, proton + dTDP + 0.0982615 prot_F4JPD8 → Adenosine 5-diphosphate + dTTP in the chloroplast. ATP:dTDP phosphotransferase (EC 2.7.4.6), encoded by AT4G23895.
- Adenosine 5-diphosphate + dTTP + 0.00692779 prot_F4JPD8 → Adenosine 5-triphosphate + H+, proton + dTDP in the chloroplast. ATP:dTDP phosphotransferase (reversible) (EC 2.7.4.6), encoded by AT4G23895.
- Adenosine 5-triphosphate + H+, proton + dTDP + 0.0487018 prot_Q8LAH8 → Adenosine 5-diphosphate + dTTP in the chloroplast. ATP:dTDP phosphotransferase (EC 2.7.4.6), encoded by AT4G23900.
- Adenosine 5-diphosphate + dTTP + 0.00343365 prot_Q8LAH8 → Adenosine 5-triphosphate + H+, proton + dTDP in the chloroplast. ATP:dTDP phosphotransferase (reversible) (EC 2.7.4.6), encoded by AT4G23900.
- Adenosine 5-triphosphate + H+, proton + dTDP + 0.0482804 prot_O64903 → Adenosine 5-diphosphate + dTTP in the chloroplast. ATP:dTDP phosphotransferase (EC 2.7.4.6), encoded by NDPK2.
- Adenosine 5-diphosphate + dTTP + 0.00340394 prot_O64903 → Adenosine 5-triphosphate + H+, proton + dTDP in the chloroplast. ATP:dTDP phosphotransferase (reversible) (EC 2.7.4.6), encoded by NDPK2.
- Adenosine 5-triphosphate + H+, proton + dTMP + 0.922285 prot_Q0WW55 → Adenosine 5-diphosphate + dTDP in the chloroplast. ATP:dTMP phosphotransferase (EC 2.7.4.12, 2.7.4.9), encoded by ZEU1. Imported from aragem model, gpr from Uniprot
- Adenosine 5-diphosphate + dCTP + 0.00342846 prot_O49203 → Adenosine 5-triphosphate + H+, proton + dCDP in the chloroplast. ATP:dCDP phosphotransferase (reversible) (EC 2.7.4.6), encoded by NDPK3.
- Adenosine 5-triphosphate + H+, proton + dCDP + 0.0674371 prot_O49203 → Adenosine 5-diphosphate + dCTP in the chloroplast. ATP:dCDP phosphotransferase (EC 2.7.4.6), encoded by NDPK3.
- Adenosine 5-diphosphate + dCTP + 0.00692779 prot_F4JPD8 → Adenosine 5-triphosphate + H+, proton + dCDP in the chloroplast. ATP:dCDP phosphotransferase (reversible) (EC 2.7.4.6), encoded by AT4G23895.
- Adenosine 5-triphosphate + H+, proton + dCDP + 0.136268 prot_F4JPD8 → Adenosine 5-diphosphate + dCTP in the chloroplast. ATP:dCDP phosphotransferase (EC 2.7.4.6), encoded by AT4G23895.
- Adenosine 5-diphosphate + dCTP + 0.00343365 prot_Q8LAH8 → Adenosine 5-triphosphate + H+, proton + dCDP in the chloroplast. ATP:dCDP phosphotransferase (reversible) (EC 2.7.4.6), encoded by AT4G23900.
- Adenosine 5-triphosphate + H+, proton + dCDP + 0.0675393 prot_Q8LAH8 → Adenosine 5-diphosphate + dCTP in the chloroplast. ATP:dCDP phosphotransferase (EC 2.7.4.6), encoded by AT4G23900.
- Adenosine 5-diphosphate + dCTP + 0.00340394 prot_O64903 → Adenosine 5-triphosphate + H+, proton + dCDP in the chloroplast. ATP:dCDP phosphotransferase (reversible) (EC 2.7.4.6), encoded by NDPK2.
- Adenosine 5-triphosphate + H+, proton + dCDP + 0.0669549 prot_O64903 → Adenosine 5-diphosphate + dCTP in the chloroplast. ATP:dCDP phosphotransferase (EC 2.7.4.6), encoded by NDPK2.
- Adenosine 5-diphosphate + dUTP + 0.00342846 prot_O49203 → Adenosine 5-triphosphate + dUDP in the chloroplast. ATP:dUDP phosphotransferase (reversible) (EC 2.7.4.6), encoded by NDPK3.
- Adenosine 5-triphosphate + dUDP + 0.00342846 prot_O49203 → Adenosine 5-diphosphate + dUTP in the chloroplast. ATP:dUDP phosphotransferase (EC 2.7.4.6), encoded by NDPK3.
- Adenosine 5-diphosphate + dUTP + 0.00692779 prot_F4JPD8 → Adenosine 5-triphosphate + dUDP in the chloroplast. ATP:dUDP phosphotransferase (reversible) (EC 2.7.4.6), encoded by AT4G23895.
- Adenosine 5-triphosphate + dUDP + 0.00692779 prot_F4JPD8 → Adenosine 5-diphosphate + dUTP in the chloroplast. ATP:dUDP phosphotransferase (EC 2.7.4.6), encoded by AT4G23895.
- Adenosine 5-diphosphate + dUTP + 0.00343365 prot_Q8LAH8 → Adenosine 5-triphosphate + dUDP in the chloroplast. ATP:dUDP phosphotransferase (reversible) (EC 2.7.4.6), encoded by AT4G23900.
- Adenosine 5-triphosphate + dUDP + 0.00343365 prot_Q8LAH8 → Adenosine 5-diphosphate + dUTP in the chloroplast. ATP:dUDP phosphotransferase (EC 2.7.4.6), encoded by AT4G23900.
- Adenosine 5-diphosphate + dUTP + 0.00340394 prot_O64903 → Adenosine 5-triphosphate + dUDP in the chloroplast. ATP:dUDP phosphotransferase (reversible) (EC 2.7.4.6), encoded by NDPK2.
- Adenosine 5-triphosphate + dUDP + 0.00340394 prot_O64903 → Adenosine 5-diphosphate + dUTP in the chloroplast. ATP:dUDP phosphotransferase (EC 2.7.4.6), encoded by NDPK2.
- H2O, water + H+, proton + dUTP + 0.306794 prot_standard → Diphosphate, Pyrophosphate + dUMP in the chloroplast. dUTP nucleotidohydrolase (EC 3.6.1.23), no gene assigned. Evidence and GPR from Uniprot or BRENDA

Genes: NDPK3, AT4G23895, AT4G23900, NDPK2, ZEU1